BiGGr 2810408_4: Methionine Metabolism
Organism: Escherichia coli O176:H45 (genome 2810408.4)
14 reactions and 10 genes.
The model file names no subsystems; reactions are grouped by the subsystem or pathway that their identifiers have in BiGG, VMH, KEGG or MetaCyc, so a group may be only a fragment of its pathway.

reaction | equation | compartment | EC | gene rule | PMID
HSST: homoserine O-succinyltransferase | L-homoserine + succinyl-CoA(5-) → coenzyme A(4-) + O-succinyl-L-homoserinate(1-) | cytosol | 2.3.1.46 | GBDBDDFG_04120 | -
METNA: L-amino acid N-acyltransferase | acetyl-CoA(4-) + L-methionine ⇌ N-acetyl-L-methionine(1-) + coenzyme A(4-) + hydron | cytosol | - | GBDBDDFG_02320 | -
SHSL1: O-succinylhomoserine lyase (L-cysteine) | L-cysteine zwitterion + O-succinyl-L-homoserinate(1-) → L-cystathionine + hydron + succinate(2-) | cytosol | 2.5.1.48 | GBDBDDFG_04193 | -
CYSTL: cystathionine b-lyase | L-cystathionine + H2O → L-homocysteine zwitterion + ammonium + pyruvate | cytosol | 4.4.1.8 | GBDBDDFG_00688 or GBDBDDFG_02146 | -
HCYSMT: homocysteine S-methyltransferase | (S)-S-adenosyl-L-methionine + L-homocysteine zwitterion → S-adenosyl-L-homocysteine zwitterion + hydron + L-methionine | cytosol | 2.1.1, 2.1.1.10 | GAP | -
AHCYSNS: S-adenosylhomocysteine nucleosidase | S-adenosyl-L-homocysteine zwitterion + H2O → adenine + S-(5-deoxy-D-ribos-5-yl)-L-homocysteine | cytosol | 3.2.2.9 | GBDBDDFG_03608 | -
RHCCE: S-ribosylhomocysteine cleavage enzyme | S-(5-deoxy-D-ribos-5-yl)-L-homocysteine → (S)-4,5-dihydroxypentane-2,3-dione + L-homocysteine zwitterion | cytosol | 4.4.1.21 | GBDBDDFG_01052 | -
AI2K: autoinducer-2 kinase | ATP(4-) + (S)-4,5-dihydroxypentane-2,3-dione → ADP(3-) + (2S)-2-hydroxy-3,4-diketopentyl phosphate(2-) + hydron | cytosol | - | GBDBDDFG_02254 | -
DHPTDCs2: 4,5-dihydroxy-2,3-pentanedione cyclization (spontaneous) | (S)-4,5-dihydroxypentane-2,3-dione → (2R,4S)-2-methyl-2,4-dihydroxydihydrofuran-3-one | cytosol | - | none (spontaneous) | -
MTHTHFSs: (2R,4S)-2-methyl-2,3,3,4-tetrahydroxytetrahydrofuran synthesis (spontaneous) | H2O + (2R,4S)-2-methyl-2,4-dihydroxydihydrofuran-3-one → (2R,4S)-2-methyltetrahydrofuran-2,3,3,4-tetrol | cytosol | - | none (spontaneous) | -
HCYSMT2: Homocysteine Methyltransferase | L-homocysteine zwitterion + S-methyl-L-methionine → hydron + 2 L-methionine | cytosol | 2.1.1.10 | GAP | -
METAT: methionine adenosyltransferase | ATP(4-) + H2O + L-methionine → (S)-S-adenosyl-L-methionine + phosphate + diphosphate(3-) | cytosol | 2.5.1.6 | GBDBDDFG_00808 | -
METOX1s: methionine oxidation (spontaneous) | hydrogen peroxide + L-methionine → H2O + L-methionine (S)-S-oxide | cytosol | - | none (spontaneous) | -
METOX2s: methionine oxidation 2 (spontaneous) | hydrogen peroxide + L-methionine → H2O + L-methionine (R)-S-oxide | cytosol | - | none (spontaneous) | -

Genes: GBDBDDFG_04120, GBDBDDFG_01052, GBDBDDFG_00808, GBDBDDFG_03608, GBDBDDFG_00688, GBDBDDFG_02146, GBDBDDFG_04193, GBDBDDFG_02254, GBDBDDFG_02320, GAP